Phosphatidylethanolamine Biosynthesis PE(22:6(4Z,7Z,10Z,13Z,16Z,19Z)/20:4(5Z,8Z,11Z,14Z)) (SMP0015826, PW016698)

Organism: Homo sapiens
Category: Metabolic

Reactions:
1. Ethanolamine + Adenosine triphosphate => Adenosine diphosphate + Hydrogen Ion + O-Phosphoethanolamine; catalysed by Choline kinase alpha (CHKA); EC 2.7.1.82
2. Cytidine triphosphate + O-Phosphoethanolamine => CDP-Ethanolamine + Pyrophosphate; catalysed by Ethanolamine-phosphate cytidylyltransferase (PCYT2); EC 2.7.7.14
3. DG(22:6(4Z,7Z,10Z,13Z,16Z,19Z)/20:4(5Z,8Z,11Z,14Z)/0:0) + CDP-Ethanolamine => Cytidine monophosphate + PE(22:6(4Z,7Z,10Z,13Z,16Z,19Z)/20:4(5Z,8Z,11Z,14Z)); catalysed by Choline/ethanolaminephosphotransferase 1 (CEPT1)
4. PC(22:6(4Z,7Z,10Z,13Z,16Z,19Z)/20:4(5Z,8Z,11Z,14Z)) + L-Serine => PS(22:6(4Z,7Z,10Z,13Z,16Z,19Z)/20:4(5Z,8Z,11Z,14Z)) + Choline; catalysed by Phosphatidylserine synthase 1 (PTDSS1); EC 2.7.8.-
5. PS(22:6(4Z,7Z,10Z,13Z,16Z,19Z)/20:4(5Z,8Z,11Z,14Z)) => PE(22:6(4Z,7Z,10Z,13Z,16Z,19Z)/20:4(5Z,8Z,11Z,14Z)) + Carbon dioxide; catalysed by Phosphatidylserine decarboxylase proenzyme (PISD)

Linked pathways:
Phosphatidylcholine Biosynthesis via PC(22:6(4Z,7Z,10Z,13Z,16Z,19Z)/20:4(5Z,8Z,11Z,14Z))

Proteins:
Phosphatidylserine synthase 1 (PTDSS1, P48651); Phosphatidylserine decarboxylase proenzyme (PISD, Q9UG56); Ethanolamine-phosphate cytidylyltransferase (PCYT2, Q99447); Choline/ethanolaminephosphotransferase 1 (CEPT1, Q9Y6K0); Choline kinase alpha (CHKA, P35790)

Metabolites:
Adenosine diphosphate; Adenosine triphosphate; CDP-Ethanolamine; Carbon dioxide; Choline; Cytidine monophosphate; Cytidine triphosphate; DG(22:6(4Z,7Z,10Z,13Z,16Z,19Z)/20:4(5Z,8Z,11Z,14Z)/0:0); Ethanolamine; Hydrogen Ion; L-Serine; O-Phosphoethanolamine; PC(22:6(4Z,7Z,10Z,13Z,16Z,19Z)/20:4(5Z,8Z,11Z,14Z)); PE(22:6(4Z,7Z,10Z,13Z,16Z,19Z)/20:4(5Z,8Z,11Z,14Z)); PS(22:6(4Z,7Z,10Z,13Z,16Z,19Z)/20:4(5Z,8Z,11Z,14Z)); Pyrophosphate

Description:
Phosphatidylethanolamines (PE) are a class of phospholipids that incorporate a phosphoric acid headgroup into a diacylglycerol backbone. They are the second most abundant phospholipid in eukaryotic cell membranes, and contrary to phosphatidylcholine, it is concentrated with phosphatidylserine in the cell membrane's inner leaflet. In Homo sapiens, there exist two phosphatidylethanolamine biosynthesis pathways. In the visualization, all enzymes that are dark green in colour are membrane-localized. The first pathway synthesizes phosphatidylethanolamine from ethanolamine via the Kennedy pathway. First, the cytosol-localized enzyme choline/ethanolamine kinase catalyzes the conversion of choline into phosphocholine. Second, choline-phosphate cytidylyltransferase, localized to the endoplasmic reticulum membrane, catalyzes the conversion of phosphocholine to CDP-choline. Last, choline/ethanolaminephosphotransferase catalyzes phosphatidylcholine biosynthesis from CDP-choline. It requires either magnesium or manganese ions as cofactors. Phosphatidylethanolamine is also synthesized from phosphatidylserine at the mitochondrial inner membrane by phosphatidylserine decarboxylase. Phosphatidylserine, itself, is synthesized using a base-exchange reaction with phosphatidylcholine. This reaction is catalyzed by phosphatidylserine synthase which is located in the endoplasmic reticulum membrane.

References:
PMID 22791820, PMID 10893425, PMID 19915674, PMID 1618328, PMID 16554811, PMID 15489334, PMID 9083101, PMID 14702039